AGORA2 Streptococcus pneumoniae 6901 05: Purine catabolism
Organism: Streptococcus pneumoniae 6901 05
7 reactions and 6 genes.

1. 5aizc decarboxylase, EC 4.1.1.21
   5-amino-1-(5-phospho-D-ribosyl)imidazole-4-carboxylate + H+ -> 5-amino-1-(5-phospho-D-ribosyl)imidazole + CO2  (cytosol)
   Genes: (SPAR122_RS03630 and SPAR122_RS03625) or SPAR122_RS03630 or SPAR122_RS03625

2. Purine-Nucleoside Phosphorylase (Deoxyadenosine), EC 2.4.2.1
   2-deoxyadenosine + phosphate <-> 2-Deoxy-D-ribose 1-phosphate + Adenine  (cytosol)
   Genes: SPAR122_RS07005 or SPAR122_RS06985

3. Purine-Nucleoside Phosphorylase (Deoxyguanosine), EC 2.4.2.1, 2.4.2.4
   Deoxyguanosine + phosphate <-> 2-Deoxy-D-ribose 1-phosphate + Guanine  (cytosol)
   Genes: SPAR122_RS07005 or SPAR122_RS06985

4. Purine-Nucleoside Phosphorylase (Deoxyinosine), EC 2.4.2.1, 2.4.2.4
   Deoxyinosine + phosphate <-> 2-Deoxy-D-ribose 1-phosphate + Hypoxanthine  (cytosol)
   Genes: SPAR122_RS06985 or SPAR122_RS07005

5. Purine-Nucleoside Phosphorylase (Inosine), EC 2.4.2.1, 2.4.2.15
   Inosine + phosphate <-> Hypoxanthine + alpha-D-Ribose 1-phosphate  (cytosol)
   Genes: SPAR122_RS06985 or SPAR122_RS07005

6. Purine-Nucleoside Phosphorylase (Guanosine), EC 2.4.2.1, 2.4.2.15
   Guanosine + phosphate <-> Guanine + alpha-D-Ribose 1-phosphate  (cytosol)
   Genes: SPAR122_RS07005 or SPAR122_RS06985

7. xanthine phosphoribosyltransferase, EC 2.4.2.22, 2.4.2.8
   5-Phospho-alpha-D-ribose 1-diphosphate + Xanthine -> Diphosphate + Xanthosine 5-phosphate  (cytosol)
   Genes: SPAR122_RS13855 or SPAR122_RS11605

Genes: SPAR122_RS03630, SPAR122_RS03625, SPAR122_RS07005, SPAR122_RS06985, SPAR122_RS13855, SPAR122_RS11605